starch biosynthesis in an organism or community that the file does not name
Subsystem of Pelethenecus_faecipullorum_corn_gapFilled_adapted (ParkinsonLab/Chicken_microbiome), a genome-scale metabolic model of an organism or community that the file does not name. It holds 14 reactions and 6 genes.

1. ATP:alpha-D-glucose-1-phosphate adenylyltransferase (rxn00695_c0), EC 2.7.7.27
   ATP + Glucose-1-phosphate <-> PPi + ADPglucose  (cytosol)
   Genes: k141_76_5845_6897
   KEGG R00948; MetaNetX MNXR100243

2. glycogen synthase (ADPGlc) (rxn08615_c0), EC 2.4.1.21
   ADPglucose + glycogen(n-1) -> ADP + Glycogen  (cytosol)
   Genes: k141_76_4409_5818

3. 1,4-alpha-glucan branching enzyme (rxn09399_c0), EC 2.4.1.18
   Amylose <-> Glycogen  (cytosol)
   Genes: k141_88_25379_23481

4. alpha-D-Glucose 1-phosphate 1,6-phosphomutase (rxn00704_c0), EC 5.4.2.2, 2.7.5.1
   Glucose-1-phosphate <-> D-glucose-6-phosphate  (cytosol)
   Genes: k141_82_8985_10463
   KEGG R08639; MetaNetX MNXR102548

5. D-glucose-6-phosphate aldose-ketose-isomerase (rxn00558_c0), EC 5.3.1.9
   D-glucose-6-phosphate <-> D-fructose-6-phosphate  (cytosol)
   Genes: k141_65_10358_11641
   KEGG R00771; MetaNetX MNXR106678

6. beta-D-Glucose 6-phosphate ketol-isomerase (rxn02380_c0), EC 5.3.1.9
   beta-D-Glucose 6-phosphate <-> D-fructose-6-phosphate  (cytosol)
   Genes: k141_65_10358_11641

7. alpha-D-Glucose 6-phosphate ketol-isomerase (rxn01977_c0), EC 5.3.1.9
   D-glucose-6-phosphate <-> beta-D-Glucose 6-phosphate  (cytosol)
   Genes: k141_65_10358_11641

8. alpha-D-glucose 1,6-phosphomutase (rxn12204_c0), EC 5.4.2.2, 2.7.5.1
   Glucose-1-phosphate <-> beta-D-Glucose 6-phosphate  (cytosol)
   Genes: k141_82_8985_10463

9. D-Ribose 1,5-phosphomutase (rxn00778_c0), EC 5.4.2.7, 2.7.5.6
   Ribose 1-phosphate <-> ribose-5-phosphate  (cytosol)
   Genes: k141_122_31237_32406 or k141_82_8985_10463
   MetaNetX MNXR106810

10. alpha-D-Hexose 1-phosphate 1,6-phosphomutase (rxn02379_c0), EC 5.4.2.2, 2.7.5.1
   alpha-D-Hexose 1-phosphate <-> alpha-D-Hexose 6-phosphate  (cytosol)
   Genes: k141_82_8985_10463
   KEGG R03319; MetaNetX MNXR108091

11. 1,4-alpha-glucan branching enzyme (glycogen -> bglycogen) (rxn08605_c0), EC 2.4.1.18
   branching glycogen -> Glycogen  (cytosol)
   Genes: k141_88_25379_23481

12. D-Ribose 1,5-phosphomutase (rxn15115_c0), EC 5.4.2.7, 2.7.5.6
   Ribose 1-phosphate <-> alpha-D-Ribose 5-phosphate  (cytosol)
   Genes: k141_122_31237_32406 or k141_82_8985_10463

13. alpha-D-Glucose 6-phosphate ketol-isomerase (rxn15364_c0), EC 5.3.1.9
   6-O-phosphonato-alpha-D-glucopyranose <-> 6-O-phosphonato-beta-D-fructofuranose  (cytosol)
   Genes: k141_65_10358_11641

14. rxn90051_c0, EC 2.4.1.21
   H2O + 4 ATP + 4 Glucose-1-phosphate -> 4 ADP + 4 PPi + glycogen(n-1)  (cytosol)
   Genes: k141_76_4409_5818

Genes: k141_65_10358_11641, k141_76_5845_6897, k141_82_8985_10463, k141_122_31237_32406, k141_88_25379_23481, k141_76_4409_5818